Inorganic Ion Transport and Metabolism in Sodalis praecaptivus
Subsystem of KBase model GCF_000517425.1, a genome-scale metabolic model of Sodalis praecaptivus. It holds 14 reactions and 26 genes.
The model file names no subsystems; reactions are grouped by the subsystem or pathway that their identifiers have in BiGG, VMH, KEGG or MetaCyc, so a group may be only a fragment of its pathway.

1. nitrite transport in via proton symport, reversible
   H+ [extracellular space] + Nitrite [extracellular space] <=> H+ [cytosol] + Nitrite [cytosol]
   Genes: SANT_RS04060 and SANT_RS11650

2. Cadmium-translocating P-type ATPase, EC 3.6.3.3, 3.6.3.46, 3.A.3.-.-
   H2O [cytosol] + ATP [cytosol] + Cd2+ [cytosol] => ADP [cytosol] + Phosphate [cytosol] + H+ [cytosol] + Cd2+ [extracellular space]
   Genes: SANT_RS05050

3. FMNH2-dependent monooxygenase (sulfoacetate)
   O2 + FMNH2 + Sulfoacetate => H2O + Glyoxalate + FMN + H+ + Sulfite  (cytosol)
   Genes: SANT_RS19695 and SANT_RS07970

4. iron (II) transport via ABC system
   H2O [cytosol] + ATP [cytosol] + Fe2+ [extracellular space] => ADP [cytosol] + Phosphate [cytosol] + H+ [cytosol] + Fe2+ [cytosol]
   Genes: SANT_RS01850

5. phosphate-transporting ATPase, EC 3.6.3.27, 3.A.1.7.-, 7.3.2.1
   H2O [cytosol] + ATP [cytosol] + Phosphate [extracellular space] <=> ADP [cytosol] + 2 Phosphate [cytosol] + H+ [cytosol]
   Genes: SANT_RS06030 and SANT_RS00080 and SANT_RS00085 and SANT_RS06025 and SANT_RS00075 and SANT_RS22875 and SANT_RS00090 and SANT_RS15510

6. zinc transport via ABC system, EC 3.A.1.15.-, 7.2.2.s
   H2O [cytosol] + ATP [cytosol] + Zn2+ [extracellular space] => ADP [cytosol] + Phosphate [cytosol] + Zn2+ [cytosol] + H+ [cytosol]
   Genes: SANT_RS08550 and SANT_RS08545 and SANT_RS08555 and SANT_RS19000

7. K(+)-importing ATPase, EC 3.6.3.10, 3.6.3.12, 7.2.2.d
   H2O [cytosol] + ATP [cytosol] + K+ [extracellular space] => ADP [cytosol] + Phosphate [cytosol] + H+ [cytosol] + K+ [cytosol]
   Genes: SANT_RS18040 or SANT_RS18045 or SANT_RS18035

8. FMN-dependent monooxygenase (taurine), EC 1.14.14.5
   O2 + Taurine + FMNH2 => H2O + FMN + H+ + Sulfite + Aminoacetaldehyde  (cytosol)
   Genes: SANT_RS19695 and SANT_RS07970

9. sulfate-transporting ATPase, EC 3.6.3.25
   H2O [cytosol] + ATP [cytosol] + Sulfate [extracellular space] => ADP [cytosol] + Phosphate [cytosol] + Sulfate [cytosol] + H+ [cytosol]
   Genes: SANT_RS06250 or (SANT_RS06190 and SANT_RS06205 and SANT_RS06200 and SANT_RS06195)

10. ATP phosphohydrolase (ferric-ion-transporting), EC 3.6.3.30, 7.2.2.e
   H2O [cytosol] + ATP [cytosol] + fe3 [extracellular space] => ADP [cytosol] + Phosphate [cytosol] + H+ [cytosol] + fe3 [cytosol]

11. Mercury (Hg+2) ABC transporter
   H2O [cytosol] + ATP [cytosol] + Hg2+ [cytosol] => ADP [cytosol] + Phosphate [cytosol] + H+ [cytosol] + Hg2+ [extracellular space]
   Genes: SANT_RS05050

12. FMNH2-dependent monooxygenase (ethanesulfonate)
   O2 + FMNH2 + ethanesulfonate => H2O + FMN + H+ + Acetaldehyde + Sulfite  (cytosol)
   Genes: SANT_RS19695 and SANT_RS07970

13. thiosulfate transport via ABC system, EC 3.6.3.25, 7.3.2.d
   H2O [cytosol] + ATP [cytosol] + H2S2O3 [extracellular space] => ADP [cytosol] + Phosphate [cytosol] + H+ [cytosol] + H2S2O3 [cytosol]
   Genes: SANT_RS06190 or SANT_RS06205

14. FMNH2-dependent monooxygenase, EC 1.14.14.5
   O2 + FMNH2 + Isethionate => H2O + FMN + H+ + Sulfite + Glycolaldehyde  (cytosol)
   Genes: SANT_RS19695 and SANT_RS07970

Genes: SANT_RS04060, SANT_RS11650, SANT_RS05050, SANT_RS19695, SANT_RS07970, SANT_RS01850, SANT_RS06030, SANT_RS00080, SANT_RS00085, SANT_RS06025, SANT_RS00075, SANT_RS22875, SANT_RS00090, SANT_RS15510, SANT_RS08550, SANT_RS08545, SANT_RS08555, SANT_RS19000, SANT_RS18040, SANT_RS18045, SANT_RS18035, SANT_RS06250, SANT_RS06190, SANT_RS06205, SANT_RS06200, SANT_RS06195